# Propanoate metabolism - Chlamydia pneumoniae LPCoLN
KEGG pathway clp00640
Organism: Chlamydia pneumoniae LPCoLN (Prokaryotes > Bacteria > Chlamydiota > Chlamydia)
Projected from a reference pathway through KEGG orthologs, so not all of it need apply to this organism.
Only part of this genome's gene assignments is listed here.
Class: Metabolism > Carbohydrate metabolism

[Reactions]
  Thiamin diphosphate + 2-Oxobutanoate => 2-(alpha-Hydroxypropyl)thiamine diphosphate. 2-Oxobutanoate + Thiamin diphosphate <=> 2-(alpha-Hydroxypropyl)thiamine diphosphate + CO2 (R10996, EC 1.2.4.4). Catalysed by 2-oxoisovalerate dehydrogenase E1 component: CPK_ORF00536.
  2-(alpha-Hydroxypropyl)thiamine diphosphate + Enzyme N6-(lipoyl)lysine <=> Enzyme N6-(S-propyldihydrolipoyl)lysine + Thiamin diphosphate (R10997, EC 1.2.4.4). Catalysed by 2-oxoisovalerate dehydrogenase E1 component: CPK_ORF00536.
  Enzyme N6-(dihydrolipoyl)lysine => Enzyme N6-(lipoyl)lysine. Enzyme N6-(dihydrolipoyl)lysine + NAD+ <=> Enzyme N6-(lipoyl)lysine + NADH + H+ (R07618, EC 1.8.1.4). Catalysed by dihydrolipoyl dehydrogenase: lpdA (CPK_ORF00240).
  Acetyl-CoA => Malonyl-CoA. ATP + Acetyl-CoA + HCO3- <=> ADP + Orthophosphate + Malonyl-CoA (R00742, EC 6.4.1.2). Catalysed by acetyl-CoA carboxylase, biotin carboxylase subunit: accC (CPK_ORF00688); acetyl-CoA carboxylase carboxyl transferase subunit alpha: accA (CPK_ORF00923); acetyl-CoA carboxylase carboxyl transferase subunit beta: accD (CPK_ORF00562); acetyl-CoA carboxylase biotin carboxyl carrier protein: accB (CPK_ORF00689).
  Succinate <=> Succinyl-CoA. ATP + Succinate + CoA <=> ADP + Orthophosphate + Succinyl-CoA (R00405, EC 6.2.1.5). Catalysed by succinyl-CoA synthetase alpha subunit: CPK_ORF00388; succinyl-CoA synthetase beta subunit: CPK_ORF00387.
